Latilactobacillus_curvatus_ELA204096_testmultiplegenomes (TheMEMOLab/SalmonMicrobialGenomeAtlas_SMGA): Terpenoid backbone biosynthesis
Organism: Latilactobacillus curvatus
7 reactions and 3 genes.

1. 4-(cytidine 5-diphospho)-2-C-methyl-D-erythritol kinase, EC 2.7.1.148
   4-(cytidine 5-diphospho)-2-C-methyl-D-erythritol + ATP -> 2-phospho-4-(cytidine 5-diphospho)-2-C-methyl-D-erythritol + ADP + H+  (cytosol)
   Genes: Latilactobacillus_curvatus_ELA204096__testmultiplegenomes.RAST.CDS.593

2. geranylgeranyltranstransferase, EC 2.5.1.81
   2-trans,6-trans,10-trans-geranylgeranyl diphosphate(3-) + Isopentenyl diphosphate -> all-trans-Pentaprenyl diphosphate + Diphosphate  (cytosol)
   Genes: Latilactobacillus_curvatus_ELA204096__testmultiplegenomes.RAST.CDS.652 or Latilactobacillus_curvatus_ELA204096__testmultiplegenomes.RAST.CDS.653

3. trans-pentaprenyltranstransferase, EC 2.5.1.-
   Isopentenyl diphosphate + all-trans-Pentaprenyl diphosphate -> all-trans-Hexaprenyl diphosphate + Diphosphate  (cytosol)
   Genes: Latilactobacillus_curvatus_ELA204096__testmultiplegenomes.RAST.CDS.652 or Latilactobacillus_curvatus_ELA204096__testmultiplegenomes.RAST.CDS.653

4. trans-hexaprenyltranstransferase, EC 2.5.1.-
   all-trans-Hexaprenyl diphosphate + Isopentenyl diphosphate -> all-trans-Heptaprenyl diphosphate + Diphosphate  (cytosol)
   Genes: Latilactobacillus_curvatus_ELA204096__testmultiplegenomes.RAST.CDS.652 and Latilactobacillus_curvatus_ELA204096__testmultiplegenomes.RAST.CDS.653

5. all-trans-Heptaprenyltransferase
   all-trans-Heptaprenyl diphosphate + Isopentenyl diphosphate -> all-trans-Octaprenyl diphosphate + Diphosphate  (cytosol)

6. di-trans,poly-cis-Decaprenyl-diphosphate:isopentenyl-diphosphate
   7 Isopentenyl diphosphate + trans,trans,cis-Geranylgeranyl diphosphate -> 7 Diphosphate + Undecaprenyl diphosphate  (cytosol)

7. prenyl transferase
   Farnesyl diphosphate + 4 Isopentenyl diphosphate -> all-trans-Heptaprenyl diphosphate + 4 Diphosphate  (cytosol)
   Genes: Latilactobacillus_curvatus_ELA204096__testmultiplegenomes.RAST.CDS.652 or Latilactobacillus_curvatus_ELA204096__testmultiplegenomes.RAST.CDS.653

Genes: Latilactobacillus_curvatus_ELA204096__testmultiplegenomes.RAST.CDS.593, Latilactobacillus_curvatus_ELA204096__testmultiplegenomes.RAST.CDS.652, Latilactobacillus_curvatus_ELA204096__testmultiplegenomes.RAST.CDS.653